Cell Envelope Biosynthesis in Streptomyces coelicolor A3(2)
Subsystem of scoGEM_before_transporter_addition (Sco-GEM), a genome-scale metabolic model of Streptomyces coelicolor A3(2). It holds 98 reactions and 53 genes.
The model file names no subsystems; reactions are grouped by the subsystem or pathway that their identifiers have in BiGG, VMH, KEGG or MetaCyc, so a group may be only a fragment of its pathway.

- Acetoacetyl-ACP + H+ + NADPH <-> (3R)-3-Hydroxybutanoyl-[acyl-carrier protein] + NADP+ in the cytoplasm. 3-oxoacyl-[acyl-carrier-protein] reductase (n-C4:0) (EC 1.1.1.100), encoded by SCO0330 or SCO1345 or SCO1346 or SCO1815 or SCO1831 or SCO3502 or SCO4501 or SCO4681 or SCO6264 or SCO7266.
- (3R)-3-Hydroxybutanoyl-[acyl-carrier protein] -> But-2-enoyl-[acyl-carrier protein] + H2O in the cytoplasm. 3-hydroxyacyl-[acyl-carrier-protein] dehydratase (n-C4:0) (EC 4.2.1.59), no gene assigned.
- But-2-enoyl-[acyl-carrier protein] + H+ + NADH -> Butyryl-ACP (n-C4:0ACP) + NAD+ in the cytoplasm. enoyl-[acyl-carrier-protein] reductase (NADH) (n-C4:0) (EC 1.3.1.9), encoded by SCO1814.
- Butyryl-ACP (n-C4:0ACP) + H+ + Malonyl-[acyl-carrier protein] -> 3-Oxohexanoyl-[acyl-carrier protein] + acyl carrier protein + CO2 in the cytoplasm. 3-oxoacyl-[acyl-carrier-protein] synthase (n-C6:0) (EC 2.3.1.179), encoded by SCO0548 or SCO2390 or SCO1266 or SCO3248.
- 3-Oxohexanoyl-[acyl-carrier protein] + H+ + NADPH <-> (R)-3-Hydroxyhexanoyl-[acyl-carrier protein] + NADP+ in the cytoplasm. 3-oxoacyl-[acyl-carrier-protein] reductase (n-C6:0) (EC 1.1.1.100), encoded by SCO0330 or SCO1345 or SCO1346 or SCO1815 or SCO1831 or SCO3502 or SCO4501 or SCO4681 or SCO6264 or SCO7266.
- (R)-3-Hydroxyhexanoyl-[acyl-carrier protein] -> H2O + trans-Hex-2-enoyl-[acyl-carrier protein] in the cytoplasm. 3-hydroxyacyl-[acyl-carrier-protein] dehydratase (n-C6:0) (EC 4.2.1.59), no gene assigned.
- H+ + NADH + trans-Hex-2-enoyl-[acyl-carrier protein] -> Hexanoyl-ACP (n-C6:0ACP) + NAD+ in the cytoplasm. enoyl-[acyl-carrier-protein] reductase (NADH) (n-C6:0) (EC 1.3.1.9), encoded by SCO1814.
- H+ + Hexanoyl-ACP (n-C6:0ACP) + Malonyl-[acyl-carrier protein] -> 3-Oxooctanoyl-[acyl-carrier protein] + acyl carrier protein + CO2 in the cytoplasm. 3-oxoacyl-[acyl-carrier-protein] synthase (n-C8:0) (EC 2.3.1.179), encoded by SCO0548 or SCO2390 or SCO1266 or SCO3248.
- 3-Oxooctanoyl-[acyl-carrier protein] + H+ + NADPH <-> (R)-3-Hydroxyoctanoyl-[acyl-carrier protein] + NADP+ in the cytoplasm. 3-oxoacyl-[acyl-carrier-protein] reductase (n-C8:0) (EC 1.1.1.100), encoded by SCO0330 or SCO1345 or SCO1346 or SCO1815 or SCO1831 or SCO3502 or SCO4501 or SCO4681 or SCO6264 or SCO7266.
- (R)-3-Hydroxyoctanoyl-[acyl-carrier protein] -> H2O + trans-Oct-2-enoyl-[acyl-carrier protein] in the cytoplasm. 3-hydroxyacyl-[acyl-carrier-protein] dehydratase (n-C8:0) (EC 4.2.1.59), no gene assigned.
- H+ + NADH + trans-Oct-2-enoyl-[acyl-carrier protein] -> NAD+ + Octanoyl-ACP (n-C8:0ACP) in the cytoplasm. enoyl-[acyl-carrier-protein] reductase (NADH) (n-C8:0) (EC 1.3.1.9), encoded by SCO1814.
- H+ + Malonyl-[acyl-carrier protein] + Octanoyl-ACP (n-C8:0ACP) -> 3-Oxodecanoyl-[acyl-carrier protein] + acyl carrier protein + CO2 in the cytoplasm. 3-oxoacyl-[acyl-carrier-protein] synthase (n-C10:0) (EC 2.3.1.179), encoded by SCO0548 or SCO2390 or SCO1266 or SCO3248.
- 3-Oxodecanoyl-[acyl-carrier protein] + H+ + NADPH <-> (R)-3-Hydroxydecanoyl-[acyl-carrier protein] + NADP+ in the cytoplasm. 3-oxoacyl-[acyl-carrier-protein] reductase (n-C10:0) (EC 1.1.1.100), encoded by SCO0330 or SCO1345 or SCO1346 or SCO1815 or SCO1831 or SCO3502 or SCO4501 or SCO4681 or SCO6264 or SCO7266.
- (R)-3-Hydroxydecanoyl-[acyl-carrier protein] -> H2O + trans-Dec-2-enoyl-[acyl-carrier protein] in the cytoplasm. 3-hydroxyacyl-[acyl-carrier-protein] dehydratase (n-C10:0) (EC 4.2.1.59), no gene assigned.
- H+ + NADH + trans-Dec-2-enoyl-[acyl-carrier protein] -> Decanoyl-[acp] + NAD+ in the cytoplasm. enoyl-[acyl-carrier-protein] reductase (NADH) (n-C10:0) (EC 1.3.1.9), encoded by SCO1814.
- Decanoyl-[acp] + H+ + Malonyl-[acyl-carrier protein] -> 3-Oxododecanoyl-[acyl-carrier protein] + acyl carrier protein + CO2 in the cytoplasm. 3-oxoacyl-[acyl-carrier-protein] synthase (n-C12:0) (EC 2.3.1.179), encoded by SCO0548 or SCO2390 or SCO1266 or SCO3248.
- 3-Oxododecanoyl-[acyl-carrier protein] + H+ + NADPH <-> (R)-3-Hydroxydodecanoyl-[acyl-carrier protein] + NADP+ in the cytoplasm. 3-oxoacyl-[acyl-carrier-protein] reductase (n-C12:0) (EC 1.1.1.100), encoded by SCO0330 or SCO1345 or SCO1346 or SCO1815 or SCO1831 or SCO3502 or SCO4501 or SCO4681 or SCO6264 or SCO7266.
- (R)-3-Hydroxydodecanoyl-[acyl-carrier protein] -> H2O + trans-Dodec-2-enoyl-[acyl-carrier protein] in the cytoplasm. 3-hydroxyacyl-[acyl-carrier-protein] dehydratase (n-C12:0) (EC 4.2.1.59), no gene assigned.
- H+ + NADH + trans-Dodec-2-enoyl-[acyl-carrier protein] -> Dodecanoyl-[acyl-carrier protein] + NAD+ in the cytoplasm. enoyl-[acyl-carrier-protein] reductase (NADH) (n-C12:0) (EC 1.3.1.9), encoded by SCO1814.
- Dodecanoyl-[acyl-carrier protein] + H+ + Malonyl-[acyl-carrier protein] -> 3-Oxotetradecanoyl-[acyl-carrier protein] + acyl carrier protein + CO2 in the cytoplasm. 3-oxoacyl-[acyl-carrier-protein] synthase (n-C14:0) (EC 2.3.1.179), encoded by SCO0548 or SCO2390 or SCO1266 or SCO3248.
- 3-Oxotetradecanoyl-[acyl-carrier protein] + H+ + NADPH <-> (R)-3-Hydroxytetradecanoyl-[acyl-carrier protein] + NADP+ in the cytoplasm. 3-oxoacyl-[acyl-carrier-protein] reductase (n-C14:0) (EC 1.1.1.100), encoded by SCO0330 or SCO1345 or SCO1346 or SCO1815 or SCO1831 or SCO3502 or SCO4501 or SCO4681 or SCO6264 or SCO7266.
- (R)-3-Hydroxytetradecanoyl-[acyl-carrier protein] -> H2O + trans-Tetradec-2-enoyl-[acyl-carrier protein] in the cytoplasm. 3-hydroxyacyl-[acyl-carrier-protein] dehydratase (n-C14:0) (EC 4.2.1.59), no gene assigned.
- H+ + NADH + trans-Tetradec-2-enoyl-[acyl-carrier protein] -> Tetradecanoyl-[acp] + NAD+ in the cytoplasm. enoyl-[acyl-carrier-protein] reductase (NADH) (n-C14:0) (EC 1.3.1.9), encoded by SCO1814.
- H+ + Malonyl-[acyl-carrier protein] + Tetradecanoyl-[acp] -> 3-Oxohexadecanoyl-[acyl-carrier protein] + acyl carrier protein + CO2 in the cytoplasm. 3-oxoacyl-[acyl-carrier-protein] synthase (n-C16:0) (EC 2.3.1.179), encoded by SCO0548 or SCO2390 or SCO1266 or SCO3248.
- 3-Oxohexadecanoyl-[acyl-carrier protein] + H+ + NADPH <-> R-3-hydroxypalmitoyl-[acyl-carrier protein] + NADP+ in the cytoplasm. 3-oxoacyl-[acyl-carrier-protein] reductase (n-C16:0) (EC 1.1.1.100), encoded by SCO0330 or SCO1345 or SCO1346 or SCO1815 or SCO1831 or SCO3502 or SCO4501 or SCO4681 or SCO6264 or SCO7266.
- R-3-hydroxypalmitoyl-[acyl-carrier protein] -> H2O + trans-Hexadec-2-enoyl-[acyl-carrier protein] in the cytoplasm. 3-hydroxyacyl-[acyl-carrier-protein] dehydratase (n-C16:0) (EC 4.2.1.59), no gene assigned.
- H+ + NADH + trans-Hexadec-2-enoyl-[acyl-carrier protein] -> NAD+ + Hexadecanoyl-[acp] in the cytoplasm. enoyl-[acyl-carrier-protein] reductase (NADH) (n-C16:0) (EC 1.3.1.9), encoded by SCO1814.
- H+ + Malonyl-[acyl-carrier protein] + Hexadecanoyl-[acp] -> 3-Oxooctadecanoyl-[acyl-carrier protein] + acyl carrier protein + CO2 in the cytoplasm. 3-oxoacyl-[acyl-carrier-protein] synthase (n-C18:0) (EC 2.3.1.179), encoded by SCO0548 or SCO2390 or SCO1266 or SCO3248.
- 3-Oxooctadecanoyl-[acyl-carrier protein] + H+ + NADPH <-> (R)-3-Hydroxyoctadecanoyl-[acyl-carrier protein] + NADP+ in the cytoplasm. 3-oxoacyl-[acyl-carrier-protein] reductase (n-C18:0) (EC 1.1.1.100), encoded by SCO0330 or SCO1345 or SCO1346 or SCO1815 or SCO1831 or SCO3502 or SCO4501 or SCO4681 or SCO6264 or SCO7266.
- (R)-3-Hydroxyoctadecanoyl-[acyl-carrier protein] -> H2O + trans-octadec-2-enoyl-[acyl-carrier protein] in the cytoplasm. 3-hydroxyacyl-[acyl-carrier-protein] dehydratase (n-C18:0) (EC 4.2.1.61), no gene assigned.
- H+ + NADH + trans-octadec-2-enoyl-[acyl-carrier protein] -> NAD+ + Octadecanoyl-ACP (n-C18:0ACP) in the cytoplasm. enoyl-[acyl-carrier-protein] reductase (NADH) (n-C18:0) (EC 1.3.1.9), encoded by SCO1814.
- H+ + NADPH + trans-octadec-2-enoyl-[acyl-carrier protein] -> NADP+ + Octadecanoyl-ACP (n-C18:0ACP) in the cytoplasm. enoyl-[acyl-carrier-protein] reductase (NADPH) (n-C18:0) (EC 1.3.1.10), encoded by SCO1814.
- H+ + NADPH + trans-Hexadec-2-enoyl-[acyl-carrier protein] -> NADP+ + Hexadecanoyl-[acp] in the cytoplasm. enoyl-[acyl-carrier-protein] reductase (NADPH) (n-C16:0) (EC 1.3.1.10), encoded by SCO1814.
- H+ + NADPH + trans-Tetradec-2-enoyl-[acyl-carrier protein] -> Tetradecanoyl-[acp] + NADP+ in the cytoplasm. enoyl-[acyl-carrier-protein] reductase (NADPH) (n-C14:0) (EC 1.3.1.10), encoded by SCO1814.
- H+ + NADPH + trans-Dodec-2-enoyl-[acyl-carrier protein] -> Dodecanoyl-[acyl-carrier protein] + NADP+ in the cytoplasm. enoyl-[acyl-carrier-protein] reductase (NADPH) (n-C12:0) (EC 1.3.1.10), encoded by SCO1814.
- H+ + NADPH + trans-Dec-2-enoyl-[acyl-carrier protein] -> Decanoyl-[acp] + NADP+ in the cytoplasm. enoyl-[acyl-carrier-protein] reductase (NADPH) (n-C10:0) (EC 1.3.1.10), encoded by SCO1814.
- trans-Dec-2-enoyl-[acyl-carrier protein] <-> cis-dec-3-enoyl-[acyl-carrier protein] (n-C10:1) in the cytoplasm. trans-2-decenoyl-ACP isomerase, no gene assigned.
- cis-dec-3-enoyl-[acyl-carrier protein] (n-C10:1) + H+ + Malonyl-[acyl-carrier protein] -> 3-oxo-cis-dodec-5-enoyl-[acyl-carrier protein] + acyl carrier protein + CO2 in the cytoplasm. 3-oxoacyl-[acyl-carrier-protein] synthase (n-C12:1) (EC 2.3.1.179), encoded by SCO0548 or SCO2390 or SCO1266 or SCO3248.
- 3-oxo-cis-dodec-5-enoyl-[acyl-carrier protein] + H+ + NADPH <-> (R)-3-hydroxy-cis-dodec-5-enoyl-[acyl-carrier protein] + NADP+ in the cytoplasm. 3-oxoacyl-[acyl-carrier-protein] reductase (n-C12:1) (EC 1.1.1.100), encoded by SCO0330 or SCO1345 or SCO1346 or SCO1815 or SCO1831 or SCO3502 or SCO4501 or SCO4681 or SCO6264 or SCO7266.
- (R)-3-hydroxy-cis-dodec-5-enoyl-[acyl-carrier protein] -> H2O + trans-3-cis-5-dodecenoyl-[acyl-carrier protein] in the cytoplasm. 3-hydroxyacyl-[acyl-carrier-protein] dehydratase (n-C12:1) (EC 4.2.1.58), no gene assigned.
- H+ + NADH + trans-3-cis-5-dodecenoyl-[acyl-carrier protein] -> cis-dodec-5-enoyl-[acyl-carrier protein] (n-C12:1) + NAD+ in the cytoplasm. enoyl-[acyl-carrier-protein] reductase (NADH) (n-C12:1) (EC 1.3.1.9), encoded by SCO1814.
- cis-dodec-5-enoyl-[acyl-carrier protein] (n-C12:1) + H+ + Malonyl-[acyl-carrier protein] -> 3-oxo-cis-myristol-7-eoyl-[acyl-carrier protein] + acyl carrier protein + CO2 in the cytoplasm. 3-oxoacyl-[acyl-carrier-protein] synthase (n-C14:1) (EC 2.3.1.179), encoded by SCO0548 or SCO2390 or SCO1266 or SCO3248.
- 3-oxo-cis-myristol-7-eoyl-[acyl-carrier protein] + H+ + NADPH <-> (R)-3-hydroxy-cis-myristol-7-eoyl-[acyl-carrier protein] + NADP+ in the cytoplasm. 3-oxoacyl-[acyl-carrier-protein] reductase (n-C14:1) (EC 1.1.1.100), encoded by SCO0330 or SCO1345 or SCO1346 or SCO1815 or SCO1831 or SCO3502 or SCO4501 or SCO4681 or SCO6264 or SCO7266.
- (R)-3-hydroxy-cis-myristol-7-eoyl-[acyl-carrier protein] -> H2O + trans-3-cis-7-myristoleoyl-[acyl-carrier protein] in the cytoplasm. 3-hydroxyacyl-[acyl-carrier-protein] dehydratase (n-C14:1) (EC 4.2.1.58), no gene assigned.
- H+ + NADH + trans-3-cis-7-myristoleoyl-[acyl-carrier protein] -> NAD+ + cis-tetradec-7-enoyl-[acyl-carrier protein] (n-C14:1) in the cytoplasm. enoyl-[acyl-carrier-protein] reductase (NADH) (n-C14:1) (EC 1.3.1.9), encoded by SCO1814.
- H+ + Malonyl-[acyl-carrier protein] + cis-tetradec-7-enoyl-[acyl-carrier protein] (n-C14:1) -> 3-oxo-cis-palm-9-eoyl-[acyl-carrier protein] + acyl carrier protein + CO2 in the cytoplasm. 3-oxoacyl-[acyl-carrier-protein] synthase (n-C16:1) (EC 2.3.1.179), encoded by SCO0548 or SCO2390 or SCO1266 or SCO3248.
- 3-oxo-cis-palm-9-eoyl-[acyl-carrier protein] + H+ + NADPH <-> (R)-3-hydroxy-cis-palm-9-eoyl-[acyl-carrier protein] + NADP+ in the cytoplasm. 3-oxoacyl-[acyl-carrier-protein] reductase (n-C16:1) (EC 1.1.1.100), encoded by SCO0330 or SCO1345 or SCO1346 or SCO1815 or SCO1831 or SCO3502 or SCO4501 or SCO4681 or SCO6264 or SCO7266.
- (R)-3-hydroxy-cis-palm-9-eoyl-[acyl-carrier protein] -> H2O + trans-3-cis-9-palmitoleoyl-[acyl-carrier protein] in the cytoplasm. 3-hydroxyacyl-[acyl-carrier-protein] dehydratase (n-C16:1) (EC 4.2.1.58), no gene assigned.
- H+ + NADH + trans-3-cis-9-palmitoleoyl-[acyl-carrier protein] -> cis-hexadec-9-enoyl-[acyl-carrier protein] (n-C16:1) + NAD+ in the cytoplasm. enoyl-[acyl-carrier-protein] reductase (NADH) (n-C16:1) (EC 1.3.1.9), encoded by SCO1814.
- H+ + cis-hexadec-9-enoyl-[acyl-carrier protein] (n-C16:1) + Malonyl-[acyl-carrier protein] -> 3-oxo-cis-vacc-11-enoyl-[acyl-carrier protein] + acyl carrier protein + CO2 in the cytoplasm. 3-oxoacyl-[acyl-carrier-protein] synthase (n-C18:1) (EC 2.3.1.179), encoded by SCO0548 or SCO2390 or SCO1266 or SCO3248.
- 3-oxo-cis-vacc-11-enoyl-[acyl-carrier protein] + H+ + NADPH <-> (R)-3-hydroxy-cis-vacc-11-enoyl-[acyl-carrier protein] + NADP+ in the cytoplasm. 3-oxoacyl-[acyl-carrier-protein] reductase (n-C18:1) (EC 1.1.1.100), encoded by SCO0330 or SCO1345 or SCO1346 or SCO1815 or SCO1831 or SCO3502 or SCO4501 or SCO4681 or SCO6264 or SCO7266.
- (R)-3-hydroxy-cis-vacc-11-enoyl-[acyl-carrier protein] -> H2O + trans-3-cis-11-vacceoyl-[acyl-carrier protein] in the cytoplasm. 3-hydroxyacyl-[acyl-carrier-protein] dehydratase (n-C18:1) (EC 4.2.1.58), no gene assigned.
- H+ + NADH + trans-3-cis-11-vacceoyl-[acyl-carrier protein] -> NAD+ + cis-octadec-11-enoyl-[acyl-carrier protein] (n-C18:1) in the cytoplasm. enoyl-[acyl-carrier-protein] reductase (NADH) (n-C18:1) (EC 1.3.1.9), encoded by SCO1814.
- H+ + NADPH + trans-3-cis-11-vacceoyl-[acyl-carrier protein] -> NADP+ + cis-octadec-11-enoyl-[acyl-carrier protein] (n-C18:1) in the cytoplasm. enoyl-[acyl-carrier-protein] reductase (NADPH) (n-C18:1) (EC 1.3.1.10), encoded by SCO1814.
- H+ + NADPH + trans-3-cis-9-palmitoleoyl-[acyl-carrier protein] -> cis-hexadec-9-enoyl-[acyl-carrier protein] (n-C16:1) + NADP+ in the cytoplasm. enoyl-[acyl-carrier-protein] reductase (NADPH) (n-C16:1) (EC 1.3.1.10), encoded by SCO1814.
- H+ + NADPH + trans-3-cis-7-myristoleoyl-[acyl-carrier protein] -> NADP+ + cis-tetradec-7-enoyl-[acyl-carrier protein] (n-C14:1) in the cytoplasm. enoyl-[acyl-carrier-protein] reductase (NADPH) (n-C14:1) (EC 1.3.1.10), encoded by SCO1814.
- H+ + NADPH + trans-3-cis-5-dodecenoyl-[acyl-carrier protein] -> cis-dodec-5-enoyl-[acyl-carrier protein] (n-C12:1) + NADP+ in the cytoplasm. enoyl-[acyl-carrier-protein] reductase (NADPH) (n-C12:1) (EC 1.3.1.10), encoded by SCO1814.
- H+ + NADPH + trans-Oct-2-enoyl-[acyl-carrier protein] -> NADP+ + Octanoyl-ACP (n-C8:0ACP) in the cytoplasm. enoyl-[acyl-carrier-protein] reductase (NADPH) (n-C8:0) (EC 1.3.1.10), encoded by SCO1814.
- H+ + NADPH + trans-Hex-2-enoyl-[acyl-carrier protein] -> Hexanoyl-ACP (n-C6:0ACP) + NADP+ in the cytoplasm. enoyl-[acyl-carrier-protein] reductase (NADPH) (n-C6:0) (EC 1.3.1.10), encoded by SCO1814.
- But-2-enoyl-[acyl-carrier protein] + H+ + NADPH -> Butyryl-ACP (n-C4:0ACP) + NADP+ in the cytoplasm. enoyl-[acyl-carrier-protein] reductase (NADPH) (n-C4:0) (EC 1.3.1.10), encoded by SCO1814.
- 2 D-Alanine + ATP -> ADP + D-Alanyl-D-alanine + H+ + Phosphate in the cytoplasm. D-alanine-D-alanine ligase (EC 6.3.2.4), encoded by SCO5560.
- D-Alanyl-D-alanine + ATP + UDP-N-acetylmuramoyl-L-alanyl-D-gamma-glutamyl-meso-2,6-diaminopimelate <-> ADP + H+ + Phosphate + UDP-N-acetylmuramoyl-L-alanyl-D-glutamyl-meso-2,6-diaminopimeloyl-D-alanyl-D-alanine in the cytoplasm. UDP-N-acetylmuramoyl-L-alanyl-D-glutamyl-meso-2,6-diaminopimeloyl-D-alanyl-D-alanine synthetase (EC 6.3.2.10), encoded by SCO2088.
- Undecaprenyl phosphate + UDP-N-acetylmuramoyl-L-alanyl-D-glutamyl-meso-2,6-diaminopimeloyl-D-alanyl-D-alanine <-> Undecaprenyl-diphospho-N-acetylmuramoyl-L-alanyl-D-glutamyl-meso-2,6-diaminopimeloyl-D-alanyl-D-alanine + UMP in the cytoplasm. phospho-N-acetylmuramoyl-pentapeptide-transferase (meso-2,6-diaminopimelate) (EC 2.7.8.13), encoded by SCO2087.
- UDP-N-acetyl-D-glucosamine + Undecaprenyl-diphospho-N-acetylmuramoyl-L-alanyl-D-glutamyl-meso-2,6-diaminopimeloyl-D-alanyl-D-alanine <-> H+ + Undecaprenyl-diphospho-N-acetylmuramoyl-(N-acetylglucosamine)-L-ala-D-glu-meso-2,6-diaminopimeloyl-D-ala-D-ala + UDP in the cytoplasm. UDP-N-acetylglucosamine-N-acetylmuramyl-(pentapeptide)pyrophosphoryl-undecaprenol N-acetylglucosamine transferase (EC 2.4.1.227), encoded by SCO2084.
- Ethanolamine -> Acetaldehyde + Ammonium in the cytoplasm. Ethanolamine ammonia-lyase (EC 4.3.1.7), no gene assigned.
- Decanoyl-CoA (n-C10:0CoA) + H2O -> CoA + Decanoate (n-C10:0) + H+ in the cytoplasm. fatty-acid-CoA thioesterase (decanoate) (EC 3.1.2.2), encoded by SCO1153 or SCO2773.
- Dodecanoyl-CoA (n-C12:0CoA) + H2O -> CoA + Dodecanoate (n-C12:0) + H+ in the cytoplasm. fatty-acid-CoA thioesterase (dodecanoate) (EC 3.1.2.2), encoded by SCO1153 or SCO2773.
- H2O + Tetradecanoyl-CoA (n-C14:0CoA) -> CoA + H+ + tetradecanoate (n-C14:0) in the cytoplasm. fatty-acid-CoA thioesterase (tetradecanoate) (EC 3.1.2.2), encoded by SCO1153 or SCO2773.
- H2O + Tetradecenoyl-CoA (n-C14:1CoA) -> CoA + H+ + tetradecenoate (n-C14:1) in the cytoplasm. fatty-acid-CoA thioesterase (tetradecenoate), encoded by SCO1153 or SCO2773.
- H2O + Palmitoyl-CoA (n-C16:0CoA) -> CoA + H+ + Hexadecanoate (n-C16:0) in the cytoplasm. fatty-acid-CoA thioesterase (hexadecanoate) (EC 3.1.2.22), encoded by SCO1153 or SCO2773.
- H2O + Hexadecenoyl-CoA (n-C16:1CoA) -> CoA + H+ + Hexadecenoate (n-C16:1) in the cytoplasm. fatty-acid-CoA thioesterase (hexadecenoate), encoded by SCO1153 or SCO2773.
- H2O + Stearoyl-CoA (n-C18:0CoA) -> CoA + H+ + octadecanoate (n-C18:0) in the cytoplasm. fatty-acid-CoA thioesterase (octadecanoate) (EC 4.2.1.58), encoded by SCO1153 or SCO2773.
- H2O + Octadecenoyl-CoA (n-C18:1CoA) -> CoA + H+ + octadecenoate (n-C18:1) in the cytoplasm. fatty-acid-CoA thioesterase (octadecenoate), encoded by SCO1153 or SCO2773.
- H2O + Hexanoyl-CoA (n-C6:0CoA) -> CoA + H+ + Hexanoate (n-C6:0) in the cytoplasm. fatty-acid-CoA thioesterase (hexanoate), encoded by SCO1153 or SCO2773.
- H2O + Octanoyl-CoA (n-C8:0CoA) -> CoA + H+ + octanoate (n-C8:0) in the cytoplasm. fatty-acid-CoA thioesterase (octanoate), encoded by SCO1153 or SCO2773.
- Acetyl-CoA + D-Glucosamine 1-phosphate <-> N-Acetyl-D-glucosamine 1-phosphate + CoA + H+ in the cytoplasm. glucosamine-1-phosphate N-acetyltransferase (EC 2.3.1.157), encoded by SCO3122.
- N-Acetyl-D-glucosamine 1-phosphate + H+ + UTP <-> Diphosphate + UDP-N-acetyl-D-glucosamine in the cytoplasm. UDP-N-acetylglucosamine diphosphorylase (EC 2.7.7.23), encoded by SCO3122.
- UDP-N-acetyl-D-glucosamine <-> UDP-N-acetyl-D-mannosamine in the cytoplasm. UDP-N-acetylglucosamine 2-epimerase (EC 5.1.3.14), no gene assigned.
- H2O + 2 NAD+ + UDP-N-acetyl-D-mannosamine <-> 3 H+ + 2 NADH + UDP-N-acetyl-D-mannosaminouronate in the cytoplasm. UDP-N-acetyl-D-mannosamine oxidoreductase (EC 1.1.1.336), encoded by SCO4773 or SCO5050.
- Phosphoenolpyruvate + UDP-N-acetyl-D-glucosamine <-> Phosphate + UDP-N-acetyl-3-O-(1-carboxyvinyl)-D-glucosamine in the cytoplasm. UDP-N-acetylglucosamine 1-carboxyvinyltransferase (EC 2.5.1.7), encoded by SCO2949 or SCO5998.
- H+ + NADPH + UDP-N-acetyl-3-O-(1-carboxyvinyl)-D-glucosamine -> NADP+ + UDP-N-acetylmuramate in the cytoplasm. UDP-N-acetylenolpyruvoylglucosamine reductase (EC 1.3.1.98), encoded by SCO4643.
- L-Alanine + ATP + UDP-N-acetylmuramate <-> ADP + H+ + Phosphate + UDP-N-acetylmuramoyl-L-alanine in the cytoplasm. UDP-N-acetylmuramoyl-L-alanine synthetase (EC 6.3.2.8), encoded by SCO6060.
- ATP + D-Glutamate + UDP-N-acetylmuramoyl-L-alanine <-> ADP + H+ + Phosphate + UDP-N-acetylmuramoyl-L-alanyl-D-glutamate in the cytoplasm. UDP-N-acetylmuramoyl-L-alanyl-D-glutamate synthetase (EC 6.3.2.9), encoded by SCO2086.
- meso-2,6-Diaminoheptanedioate + ATP + UDP-N-acetylmuramoyl-L-alanyl-D-glutamate <-> ADP + H+ + Phosphate + UDP-N-acetylmuramoyl-L-alanyl-D-gamma-glutamyl-meso-2,6-diaminopimelate in the cytoplasm. UDP-N-acetylmuramoyl-L-alanyl-D-glutamyl-meso-2,6-diaminopimelate synthetase (EC 6.3.2.13), encoded by SCO2089.
- CTP + D-Glucose 1-phosphate + H+ <-> CDP-glucose + Diphosphate in the cytoplasm. glucose-1-phosphate cytidylyltransferase (EC 2.7.7.33), encoded by SCO0393.
- dTTP + D-Glucose 1-phosphate + H+ <-> dTDPglucose + Diphosphate in the cytoplasm. glucose-1-phosphate cytidylyltransferase (EC 2.7.7.24), encoded by SCO0393.
- dTDPglucose -> dTDP-4-dehydro-6-deoxy-D-glucose + H2O in the cytoplasm. dTDPglucose 4,6-dehydratase (EC 4.2.1.46), encoded by SCO0749 or SCO6179.
- dTDP-4-dehydro-6-deoxy-D-glucose <-> dTDP-4-dehydro-6-deoxy-L-mannose in the cytoplasm. dTDP-4-dehydrorhamnose 3,5-epimerase (EC 5.1.3.13), encoded by SCO0400.
- dTDP-4-dehydro-6-deoxy-L-mannose + H+ + NADPH <-> dTDP-L-rhamnose + NADP+ in the cytoplasm. dTDP-4-dehydrorhamnose reductase (EC 1.1.1.133), encoded by SCO7194.
- D-Glucose 1-phosphate + H+ + UTP <-> Diphosphate + UDPglucose in the cytoplasm. UTP-glucose-1-phosphate uridylyltransferase (irreversible) (EC 2.7.7.9), encoded by SCO3182.
- H2O + 2 NAD+ + UDPglucose <-> 3 H+ + 2 NADH + UDP-D-glucuronate in the cytoplasm. UDPglucose 6-dehydrogenase (EC 1.1.1.22), encoded by SCO3052 or SCO0382.
- GDP-D-mannose + H2O -> GMP + 2 H+ + D-Mannose 1-phosphate in the cytoplasm. GDP-mannose phyrophosphatase (EC 3.6.1.21), encoded by SCO0280.
- D-Fructose 6-phosphate + L-Glutamine -> D-Glucosamine 6-phosphate + L-Glutamate in the cytoplasm. glutamine-fructose-6-phosphate transaminase (EC 2.6.1.16), encoded by SCO2789 or SCO4740.
- D-Glucosamine 1-phosphate <-> D-Glucosamine 6-phosphate in the cytoplasm. phosphoglucosamine mutase (EC 5.4.2.10), encoded by SCO4736.
- D-Glutamate <-> L-Glutamate in the cytoplasm. glutamate racemase (EC 5.1.1.3), encoded by SCO1018.
- GDP-D-mannose -> GDP-4-dehydro-6-deoxy-D-mannose + H2O in the cytoplasm. GDP-mannose 4,6-dehydratase (EC 4.2.1.47), encoded by SCO3137.
- H2O + 1D-myo-Inositol 1-phosphate -> myo-Inositol + Phosphate in the cytoplasm. myo-inositol 1-phosphatase (EC 3.1.3.25), encoded by SCO0479 or SCO5860.
- H2O + Undecaprenyl diphosphate -> H+ + Phosphate + Undecaprenyl phosphate in the cytoplasm. undecaprenyl-diphosphatase (EC 3.6.1.27), encoded by SCO1047 or SCO1326 or SCO4133 or SCO6355 or SCO6356 or SCO6511 or SCO7047.

Genes: SCO0330, SCO1345, SCO1346, SCO1815, SCO1831, SCO3502, SCO4501, SCO4681, SCO6264, SCO7266, SCO0548, SCO2390, SCO1266, SCO3248, SCO5560, SCO1814, SCO1153, SCO2773, SCO3122, SCO0393, SCO3182, SCO0280, SCO2789, SCO4740, SCO1018, SCO3137, SCO0479, SCO5860, SCO2087, SCO4736, SCO0400, SCO7194, SCO0749, SCO6179, SCO2089, SCO4773, SCO5050, SCO2949, SCO5998, SCO2084, SCO2086, SCO6060, SCO4643, SCO1047, SCO1326, SCO4133, SCO6355, SCO6356, SCO6511, SCO7047, SCO3052, SCO0382, SCO2088